NAD salvage pathway I (PNC VI cycle) in an organism or community that the file does not name
Subsystem of B_wexlerae (DriesClose/Validation-PaRMMoSaHN), a genome-scale metabolic model of an organism or community that the file does not name. It holds 9 reactions and 5 genes.

1. NAD+ phosphohydrolase, EC 3.6.1.23, 3.6.1.9, 3.6.1.19
   H2O + NAD => 2 H+ + AMP + Nicotinamide ribonucleotide  (cytosol)
   Genes: KMAKEL_02120

2. ATP:nicotinamide-nucleotide adenylyltransferase, EC 2.7.7.18
   ATP + Nicotinamide ribonucleotide <=> PPi + NAD  (cytosol)
   Genes: KMAKEL_19415

3. Nicotinamide amidohydrolase, EC 3.5.1.19
   H2O + Nicotinamide => NH3 + Niacin  (cytosol)
   Genes: KMAKEL_01105

4. Nicotinate D-ribonucleotide:diphosphate phosphoribosyltransferase, EC 6.3.4.21, 2.4.2.11
   PRPP + Niacin => PPi + Nicotinate ribonucleotide  (cytosol)
   Genes: KMAKEL_07690

5. ATP:nicotinamide-nucleotide adenylyltransferase, EC 2.7.7.18
   ATP + Nicotinate ribonucleotide <=> PPi + Deamido-NAD  (cytosol)
   Genes: KMAKEL_19415

6. deamido-NAD+:ammonia ligase (AMP-forming), EC 6.3.5.1
   NH3 + ATP + Deamido-NAD => PPi + 2 H+ + NAD + AMP  (cytosol)
   Genes: KMAKEL_14305

7. Deamido-NAD+:L-glutamine amido-ligase (AMP-forming), EC 6.3.5.1
   H2O + ATP + L-Glutamine + Deamido-NAD => PPi + 2 H+ + NAD + L-Glutamate + AMP  (cytosol)
   Genes: KMAKEL_14305

8. Deamino-NAD+ nucleotidohydrolase, EC 3.6.1.23, 3.6.1.9, 3.6.1.19
   H2O + Deamido-NAD => 2 H+ + AMP + Nicotinate ribonucleotide  (cytosol)
   Genes: KMAKEL_02120

9. nicotinic acid mononucleotide pyrophosphorylase, EC 6.3.4.21, 2.4.2.11
   H2O + ATP + PRPP + Niacin => PPi + Phosphate + H+ + ADP + Nicotinate ribonucleotide  (cytosol)
   Genes: KMAKEL_07690

Genes: KMAKEL_02120, KMAKEL_19415, KMAKEL_14305, KMAKEL_01105, KMAKEL_07690